One subsystem of iML1515_trimmed (MathCancer/PhysiCell), a genome-scale metabolic model of Escherichia coli str. K-12 substr. MG1655: 238 reactions and 192 genes (part 2 of 2).
The model file names no subsystems; reactions are grouped by the subsystem or pathway that their identifiers have in BiGG, VMH, KEGG or MetaCyc, so a group may be only a fragment of its pathway.

- ATP [cytosol] + H2O [cytosol] + Phosphatidylglycerol (dioctadecanoyl, n-C18:0) [cytosol] => ADP [cytosol] + H+ [cytosol] + Phosphatidylglycerol (dioctadecanoyl, n-C18:0) [periplasm] + Phosphate [cytosol]. Phosphatidylglycerol transport via ABC system (n-C18:0, periplasm), encoded by msbA.
- 1,2-Diacyl-sn-glycerol (dihexadecanoyl, n-C16:0) [periplasm] => 1,2-Diacyl-sn-glycerol (dihexadecanoyl, n-C16:0) [cytosol]. 1,2 diacylglycerol transport via flipping (periplasm to cytoplasm, n-C16:0), no gene assigned.
- ATP [cytosol] + H2O [cytosol] + Phosphatidylglycerol (dioctadec-11-enoyl, n-C18:1) [cytosol] => ADP [cytosol] + H+ [cytosol] + Phosphatidylglycerol (dioctadec-11-enoyl, n-C18:1) [periplasm] + Phosphate [cytosol]. Phosphatidylglycerol transport via ABC system (n-C18:1, periplasm), encoded by msbA.
- ATP [cytosol] + H2O [cytosol] + Phosphatidylglycerophosphate (ditetradec-7-enoyl, n-C14:1) [cytosol] => ADP [cytosol] + H+ [cytosol] + Phosphatidylglycerophosphate (ditetradec-7-enoyl, n-C14:1) [periplasm] + Phosphate [cytosol]. Phosphatidylglycerophosphate transport via ABC system (n-C14:1, periplasm), encoded by msbA.
- ATP [cytosol] + H2O [cytosol] + Phosphatidylglycerophosphate (dihexadecanoyl, n-C16:0) [cytosol] => ADP [cytosol] + H+ [cytosol] + Phosphatidylglycerophosphate (dihexadecanoyl, n-C16:0) [periplasm] + Phosphate [cytosol]. Phosphatidylglycerophosphate transport via ABC system (n-C16:0, periplasm), encoded by msbA.
- 1,2-Diacyl-sn-glycerol (dioctadecanoyl, n-C18:0) [periplasm] => 1,2-Diacyl-sn-glycerol (dioctadecanoyl, n-C18:0) [cytosol]. 1,2 diacylglycerol transport via flipping (periplasm to cytoplasm, n-C18:0), no gene assigned.
- ATP [cytosol] + H2O [cytosol] + Phosphatidylglycerophosphate (dioctadecanoyl, n-C18:0) [cytosol] => ADP [cytosol] + H+ [cytosol] + Phosphatidylglycerophosphate (dioctadecanoyl, n-C18:0) [periplasm] + Phosphate [cytosol]. Phosphatidylglycerophosphate transport via ABC system (n-C18:0, periplasm), encoded by msbA.
- ATP [cytosol] + H2O [cytosol] + 1,2-ditetradecanoyl-sn-glycerol 3-phosphate [cytosol] => ADP [cytosol] + H+ [cytosol] + 1,2-ditetradecanoyl-sn-glycerol 3-phosphate [periplasm] + Phosphate [cytosol]. Phosphatidate transport via ABC system (n-C14:0, periplasm), encoded by msbA.
- 1,2-Diacyl-sn-glycerol (didodecanoyl, n-C12:0) [periplasm] => 1,2-Diacyl-sn-glycerol (didodecanoyl, n-C12:0) [cytosol]. 1,2 diacylglycerol transport via flipping (periplasm to cytoplasm, n-C12:0), no gene assigned.
- ATP [cytosol] + H2O [cytosol] + Phosphatidylglycerol (didodecanoyl, n-C12:0) [cytosol] => ADP [cytosol] + H+ [cytosol] + Phosphatidylglycerol (didodecanoyl, n-C12:0) [periplasm] + Phosphate [cytosol]. Phosphatidylglycerol transport via ABC system (n-C12:0, periplasm), encoded by msbA.
- ATP [cytosol] + H2O [cytosol] + Phosphatidylethanolamine (ditetradecanoyl, n-C14:0) [cytosol] => ADP [cytosol] + H+ [cytosol] + Phosphatidylethanolamine (ditetradecanoyl, n-C14:0) [periplasm] + Phosphate [cytosol]. Phosphatidylethanolamine transport via ABC system (n-C14:0, periplasm), encoded by msbA.
- 2-Acyl-sn-glycero-3-phosphoethanolamine (n-C14:0) [periplasm] => 2-Acyl-sn-glycero-3-phosphoethanolamine (n-C14:0) [cytosol]. 2-Acyl-sn-glycero-3-phosphoethanolamine (n-C14:0) transporter via facilitated diffusion (periplasm), encoded by lplT.
- 2-Acyl-sn-glycero-3-phosphoethanolamine (n-C16:0) [periplasm] => 2-Acyl-sn-glycero-3-phosphoethanolamine (n-C16:0) [cytosol]. 2-Acyl-sn-glycero-3-phosphoethanolamine (n-C16:0) transporter via facilitated diffusion (periplasm), encoded by lplT.
- 2-Acyl-sn-glycero-3-phosphoethanolamine (n-C18:0) [periplasm] => 2-Acyl-sn-glycero-3-phosphoethanolamine (n-C18:0) [cytosol]. 2-Acyl-sn-glycero-3-phosphoethanolamine (n-C18:0) transporter via facilitated diffusion (periplasm), encoded by lplT.
- 2-Acyl-sn-glycero-3-phosphoethanolamine (n-C14:1) [periplasm] => 2-Acyl-sn-glycero-3-phosphoethanolamine (n-C14:1) [cytosol]. 2-Acyl-sn-glycero-3-phosphoethanolamine (n-C14:1) transporter via facilitated diffusion (periplasm), encoded by lplT.
- 2-Acyl-sn-glycero-3-phosphoethanolamine (n-C16:1) [periplasm] => 2-Acyl-sn-glycero-3-phosphoethanolamine (n-C16:1) [cytosol]. 2-Acyl-sn-glycero-3-phosphoethanolamine (n-C16:1) transporter via facilitated diffusion (periplasm), encoded by lplT.
- 2-hexadec-9-enoyl-sn-glycerol 3-phosphate [periplasm] => 2-hexadec-9-enoyl-sn-glycerol 3-phosphate [cytosol]. 2-Acyl-sn-glycero-3-phosphatidate (n-C16:1) transporter via facilitated diffusion (periplasm), encoded by lplT.
- 2-octadec-11-enoyl-sn-glycerol 3-phosphate [periplasm] => 2-octadec-11-enoyl-sn-glycerol 3-phosphate [cytosol]. 2-Acyl-sn-glycero-3-phosphatidate (n-C18:1) transporter via facilitated diffusion (periplasm), encoded by lplT.
- 2-Acyl-sn-glycero-3-phosphoglycerol (n-C12:0) [periplasm] => 2-Acyl-sn-glycero-3-phosphoglycerol (n-C12:0) [cytosol]. 2-Acyl-sn-glycero-3-phosphoglycerol (n-C12:0) transporter via facilitated diffusion (periplasm), encoded by lplT.
- ATP [cytosol] + H2O [cytosol] + 1,2-ditetradec-7-enoyl-sn-glycerol 3-phosphate [cytosol] => ADP [cytosol] + H+ [cytosol] + 1,2-ditetradec-7-enoyl-sn-glycerol 3-phosphate [periplasm] + Phosphate [cytosol]. Phosphatidate transport via ABC system (n-C14:1, periplasm), encoded by msbA.
- ATP [cytosol] + H2O [cytosol] + 1,2-dihexadec-9-enoyl-sn-glycerol 3-phosphate [cytosol] => ADP [cytosol] + H+ [cytosol] + 1,2-dihexadec-9-enoyl-sn-glycerol 3-phosphate [periplasm] + Phosphate [cytosol]. Phosphatidate transport via ABC system (n-C16:1, periplasm), encoded by msbA.
- ATP [cytosol] + H2O [cytosol] + 1,2-dioctadecanoyl-sn-glycerol 3-phosphate [cytosol] => ADP [cytosol] + H+ [cytosol] + 1,2-dioctadecanoyl-sn-glycerol 3-phosphate [periplasm] + Phosphate [cytosol]. Phosphatidate transport via ABC system (n-C18:0, periplasm), encoded by msbA.
- ATP [cytosol] + H2O [cytosol] + Phosphatidylethanolamine (didodecanoyl, n-C12:0) [cytosol] => ADP [cytosol] + H+ [cytosol] + Phosphatidylethanolamine (didodecanoyl, n-C12:0) [periplasm] + Phosphate [cytosol]. Phosphatidylethanolamine transport via ABC system (n-C12:0, periplasm), encoded by msbA.
- ATP [cytosol] + H2O [cytosol] + Phosphatidylethanolamine (dioctadecanoyl, n-C18:0) [cytosol] => ADP [cytosol] + H+ [cytosol] + Phosphatidylethanolamine (dioctadecanoyl, n-C18:0) [periplasm] + Phosphate [cytosol]. Phosphatidylethanolamine transport via ABC system (n-C18:0, periplasm), encoded by msbA.
- ATP [cytosol] + Cys Gly [periplasm] + H2O [cytosol] => ADP [cytosol] + Cys Gly [cytosol] + H+ [cytosol] + Phosphate [cytosol]. L-Cysteinylglycine (Cys-Gly) transport via ABC system (periplasm), encoded by dppA and dppC and dppB and dppF and dppD.
- 2-Acyl-sn-glycero-3-phosphoethanolamine (n-C18:1) [periplasm] => 2-Acyl-sn-glycero-3-phosphoethanolamine (n-C18:1) [cytosol]. 2-Acyl-sn-glycero-3-phosphoethanolamine (n-C18:1) transporter via facilitated diffusion (periplasm), encoded by lplT.
- 2-tetradecanoyl-sn-glycerol 3-phosphate [periplasm] => 2-tetradecanoyl-sn-glycerol 3-phosphate [cytosol]. 2-Acyl-sn-glycero-3-phosphatidate (n-C14:0) transporter via facilitated diffusion (periplasm), encoded by lplT.
- 2-hexadecanoyl-sn-glycerol 3-phosphate [periplasm] => 2-hexadecanoyl-sn-glycerol 3-phosphate [cytosol]. 2-Acyl-sn-glycero-3-phosphatidate (n-C16:0) transporter via facilitated diffusion (periplasm), encoded by lplT.
- 2-octadecanoyl-sn-glycerol 3-phosphate [periplasm] => 2-octadecanoyl-sn-glycerol 3-phosphate [cytosol]. 2-Acyl-sn-glycero-3-phosphatidate (n-C18:0) transporter via facilitated diffusion (periplasm), encoded by lplT.
- 2-tetradec-7-enoyl-sn-glycerol 3-phosphate [periplasm] => 2-tetradec-7-enoyl-sn-glycerol 3-phosphate [cytosol]. 2-Acyl-sn-glycero-3-phosphatidate (n-C14:1) transporter via facilitated diffusion (periplasm), encoded by lplT.
- ATP [cytosol] + H2O [cytosol] + Phosphatidylethanolamine (dioctadec-11-enoyl, n-C18:1) [cytosol] => ADP [cytosol] + H+ [cytosol] + Phosphatidylethanolamine (dioctadec-11-enoyl, n-C18:1) [periplasm] + Phosphate [cytosol]. Phosphatidylethanolamine transport via ABC system (n-C18:1, periplasm), encoded by msbA.
- 1,2-Diacyl-sn-glycerol (dihexadec-9-enoyl, n-C16:1) [periplasm] => 1,2-Diacyl-sn-glycerol (dihexadec-9-enoyl, n-C16:1) [cytosol]. 1,2 diacylglycerol transport via flipping (periplasm to cytoplasm, n-C16:1), no gene assigned.
- 1,2-Diacyl-sn-glycerol (dioctadec-11-enoyl, n-C18:1) [periplasm] => 1,2-Diacyl-sn-glycerol (dioctadec-11-enoyl, n-C18:1) [cytosol]. 1,2 diacylglycerol transport via flipping (periplasm to cytoplasm, n-C18:1), no gene assigned.
- 5-Dehydro-D-gluconate [periplasm] + H+ [periplasm] <=> 5-Dehydro-D-gluconate [cytosol] + H+ [cytosol]. 5-Dehydro-D-gluconate transport via proton symport, reversible (periplasm), encoded by idnT.
- D-Alanine [periplasm] + H+ [periplasm] => D-Alanine [cytosol] + H+ [cytosol]. D-alanine transport in via proton symport (periplasm), encoded by cycA.
- H+ [periplasm] + Thymine [cytosol] => H+ [cytosol] + Thymine [periplasm]. Thymine transport out via proton antiport (periplasm), no gene assigned.
- Ethanolamine [periplasm] + H+ [periplasm] => Ethanolamine [cytosol] + H+ [cytosol]. Ethanolamine transport in via proton symport, no gene assigned.
- Methanol [periplasm] <=> Methanol [cytosol]. Methanol reversible transport via diffusion (periplasm), spontaneous (no gene).
- Ethanol [periplasm] <=> Ethanol [cytosol]. Ethanol reversible transport via diffusion (periplasm), spontaneous (no gene).
- 5-Methylthio-D-ribose [cytosol] + H+ [cytosol] => 5-Methylthio-D-ribose [periplasm] + H+ [periplasm]. 5-Methylthio-D-ribose transport via proton symport (periplasm), no gene assigned.
- 3-Hydroxypropanoate [cytosol] + H+ [cytosol] => 3-Hydroxypropanoate [periplasm] + H+ [periplasm]. 3-hydroxypropionate transport via proton symport (periplasm), no gene assigned.
- D-Xylonate [periplasm] <=> D-Xylonate [cytosol]. D-xylonate reversible tranposrt (periplasm), no gene assigned.
- 3 H+ [periplasm] + D-tartrate [periplasm] => 3 H+ [cytosol] + D-tartrate [cytosol]. D-tartrate transport via proton symport (3 H) (periplasm), encoded by dcuB.
- 4-aminobenzoyl-glutamate [periplasm] + H+ [periplasm] <=> 4-aminobenzoyl-glutamate [cytosol] + H+ [cytosol]. P-aminobenzoyl glutamate:H+ symporter, encoded by abgT.
- FAD [cytosol] => FAD [periplasm]. FAD transporter, periplasm, encoded by yeeO.
- FMN [cytosol] => FMN [periplasm]. FMN transporter, periplasm, encoded by yeeO.
- ATP [cytosol] + H2O [cytosol] + L-Threonine [periplasm] => ADP [cytosol] + H+ [cytosol] + Phosphate [cytosol] + L-Threonine [cytosol]. L-threonine transport via ABC system (periplasm), encoded by livM and livG and livJ and livH and livF.
- H+ [periplasm] + L-Threonine [cytosol] => H+ [cytosol] + L-Threonine [periplasm]. L-threonine efflux transport via proton antiport (periplasm), encoded by rhtA or rhtC.
- Sodium [periplasm] + L-Threonine [periplasm] => Sodium [cytosol] + L-Threonine [cytosol]. L-threonine  via sodium symport (periplasm), encoded by sstT.
- H+ [periplasm] + L-Threonine [periplasm] => H+ [cytosol] + L-Threonine [cytosol]. L-threonine reversible transport via proton symport (periplasm), encoded by tdcC.
- H+ [periplasm] + L-Tryptophan [periplasm] <=> H+ [cytosol] + L-Tryptophan [cytosol]. L-tryptophan reversible transport via proton symport (periplasm), encoded by mtr or tnaB or aroP.
- L-Tryptophan [cytosol] => L-Tryptophan [periplasm]. L-tryptophan transport out (periplasm), encoded by yddG.
- H+ [periplasm] + L-Tyrosine [periplasm] <=> H+ [cytosol] + L-Tyrosine [cytosol]. L-tyrosine reversible transport via proton symport (periplasm), encoded by tyrP or aroP.
- L-Tyrosine [cytosol] => L-Tyrosine [periplasm]. L-tyrosine transport out (periplasm), encoded by yddG.
- ATP [cytosol] + H2O [cytosol] + L-Valine [periplasm] => ADP [cytosol] + H+ [cytosol] + Phosphate [cytosol] + L-Valine [cytosol]. L-valine transport via ABC system (periplasm), encoded by livH and livM and livJ and livG and livF.
- H+ [periplasm] + L-Valine [cytosol] => H+ [cytosol] + L-Valine [periplasm]. L-valine transport out via proton antiport (periplasm), encoded by (ygaH and ygaZ) or yjeH.
- H+ [periplasm] + L-Valine [periplasm] => H+ [cytosol] + L-Valine [cytosol]. L-valine reversible transport via proton symport (periplasm), encoded by brnQ.
- L-Arabinose [periplasm] + H+ [periplasm] <=> L-Arabinose [cytosol] + H+ [cytosol]. L-arabinose transport via proton symport (periplasm), encoded by araE.
- L-Arabinose [cytosol] + H+ [periplasm] => L-Arabinose [periplasm] + H+ [cytosol]. L-arabinose transport via proton antiport (periplasm), encoded by ydeA.
- L-Arabinose [periplasm] + ATP [cytosol] + H2O [cytosol] => ADP [cytosol] + L-Arabinose [cytosol] + H+ [cytosol] + Phosphate [cytosol]. L-arabinose transport via ABC system (periplasm) (EC 3.6.3.17), encoded by araH and araF and araG.
- L-Alanine [periplasm] + ATP [cytosol] + H2O [cytosol] => ADP [cytosol] + L-Alanine [cytosol] + H+ [cytosol] + Phosphate [cytosol]. L-alanine transport via ABC system (periplasm), encoded by livF and livM and livG and livJ and livH.
- L-Alanine [cytosol] => L-Alanine [periplasm]. L-alanine export via facilited diffusion, encoded by alaE.
- L-Alanine [periplasm] + Sodium [periplasm] => L-Alanine [cytosol] + Sodium [cytosol]. L-alanine transport in via sodium symport (periplasm), encoded by yaaJ.
- L-Alanine [periplasm] + H+ [periplasm] => L-Alanine [cytosol] + H+ [cytosol]. L-alanine transport in via proton symport (periplasm), encoded by cycA or dtpC.
- ATP [cytosol] + Choline [periplasm] + H2O [cytosol] => ADP [cytosol] + Choline [cytosol] + H+ [cytosol] + Phosphate [cytosol]. Choline transport via ABC system (periplasm), encoded by yehX and yehW and osmF and yehY.
- Choline [cytosol] + H+ [periplasm] => Choline [periplasm] + H+ [cytosol]. Choline transport via proton antiport (periplasm), encoded by emrE.
- Choline [periplasm] + H+ [periplasm] => Choline [cytosol] + H+ [cytosol]. Choline transport via proton symport (periplasm), encoded by betT or yeaV.
- ATP [cytosol] + L-Cysteine [periplasm] + H2O [cytosol] => ADP [cytosol] + L-Cysteine [cytosol] + H+ [cytosol] + Phosphate [cytosol]. L-cysteine uptake via ABC system (periplasm) (EC 3.6.3.21), encoded by tcyL and tcyJ and tcyN.
- ATP [cytosol] + L-Cysteine [cytosol] + H2O [cytosol] => ADP [cytosol] + L-Cysteine [periplasm] + H+ [cytosol] + Phosphate [cytosol]. L-cysteine export via ABC system (cytoplasm to periplasm) (EC 3.6.3.21), encoded by cydD and cydC.
- L-Cysteine [cytosol] => L-Cysteine [periplasm]. L-cysteine export via facilitated transport, encoded by eamB or eamA.
- 1,5-Diaminopentane [cytosol] + H+ [periplasm] + L-Lysine [periplasm] => 1,5-Diaminopentane [periplasm] + H+ [cytosol] + L-Lysine [cytosol]. Lysine/Cadaverine antiporter (periplasm), encoded by cadB.
- H+ [periplasm] + L-Lysine [cytosol] => H+ [cytosol] + L-Lysine [periplasm]. L-lysine transport out via proton antiport (cytoplasm to periplasm), encoded by argO or lysO.
- ATP [cytosol] + H2O [cytosol] + L-Lysine [periplasm] => ADP [cytosol] + H+ [cytosol] + L-Lysine [cytosol] + Phosphate [cytosol]. L-lysine transport via ABC system (periplasm) (EC 3.6.3.21), encoded by hisQ and hisP and argT and hisM.
- H+ [periplasm] + L-Lysine [periplasm] => H+ [cytosol] + L-Lysine [cytosol]. L-lysine transport in via proton symport (periplasm), encoded by lysP.
- Formate [cytosol] => Formate [periplasm]. Formate transport via diffusion (cytoplasm to periplasm), encoded by focA or focB.
- Formate [periplasm] + H+ [periplasm] => Formate [cytosol] + H+ [cytosol]. Formate transport via proton symport (uptake only, periplasm), encoded by focA or focB.
- D-Carnitine [cytosol] + L-Carnitine [periplasm] => D-Carnitine [periplasm] + L-Carnitine [cytosol]. L-carnitine/D-carnitine antiporter (periplasm), encoded by caiT.
- D-Carnitine [periplasm] + H+ [periplasm] <=> D-Carnitine [cytosol] + H+ [cytosol]. D-carnitine outward transport (H+ antiport), encoded by proP.
- ATP [cytosol] + D-Carnitine [periplasm] + H2O [cytosol] => ADP [cytosol] + D-Carnitine [cytosol] + H+ [cytosol] + Phosphate [cytosol]. D-carnitine transport via ABC system (periplasm), encoded by proX and proV and proW.
- ATP [cytosol] + H2O [cytosol] + L-Leucine [periplasm] => ADP [cytosol] + H+ [cytosol] + L-Leucine [cytosol] + Phosphate [cytosol]. L-leucine transport via ABC system (periplasm), encoded by (livG and livJ and livH and livF and livM) or (livK and livM and livG and livH and livF).
- H+ [periplasm] + L-Leucine [cytosol] => H+ [cytosol] + L-Leucine [periplasm]. L-leucine transport out via proton antiport (periplasm), encoded by leuE or yjeH.
- H+ [periplasm] + L-Leucine [periplasm] => H+ [cytosol] + L-Leucine [cytosol]. L-leucine reversible transport via proton symport (periplasm), encoded by brnQ.
- H+ [periplasm] + Melibiose [periplasm] => H+ [cytosol] + Melibiose [cytosol]. Melibiose transport in via symport (periplasm), encoded by melB or lacY.
- H+ [periplasm] + Melibiose [cytosol] => H+ [cytosol] + Melibiose [periplasm]. Melibiose transport in via antiport (periplasm), encoded by ydeA.
- ATP [cytosol] + H2O [cytosol] + L-Methionine [periplasm] => ADP [cytosol] + H+ [cytosol] + L-Methionine [cytosol] + Phosphate [cytosol]. L-methionine transport via ABC system (periplasm), encoded by metI and metQ and metN.
- H+ [periplasm] + L-Methionine [cytosol] => H+ [cytosol] + L-Methionine [periplasm]. L-methionine tranport out via proton antiport (periplasm), encoded by leuE or yjeH.
- Sodium [periplasm] + L-Serine [periplasm] => Sodium [cytosol] + L-Serine [cytosol]. L-serine via sodium symport (periplasm), encoded by sstT.
- L-Serine [cytosol] => L-Serine [periplasm]. L-serine export via facilitated transport, encoded by eamA.
- H+ [periplasm] + L-Serine [periplasm] => H+ [cytosol] + L-Serine [cytosol]. L-serine reversible transport via proton symport (periplasm), encoded by sdaC or tdcC.
- ATP [cytosol] + H2O [cytosol] + L-Isoleucine [periplasm] => ADP [cytosol] + H+ [cytosol] + L-Isoleucine [cytosol] + Phosphate [cytosol]. L-isoleucine transport via ABC system (periplasm), encoded by livM and livG and livJ and livH and livF.
- H+ [periplasm] + L-Isoleucine [cytosol] => H+ [cytosol] + L-Isoleucine [periplasm]. L-isoleucine transport out via proton antiport (periplasm), encoded by yjeH.
- H+ [periplasm] + L-Isoleucine [periplasm] => H+ [cytosol] + L-Isoleucine [cytosol]. L-isoleucine reversible transport via proton symport (periplasm), encoded by brnQ.
- H+ [cytosol] + Indole [cytosol] => H+ [periplasm] + Indole [periplasm]. Indole transport via proton symport, irreversible (periplasm), encoded by acrF and acrE and tolC.
- H+ [periplasm] + Indole [periplasm] => H+ [cytosol] + Indole [cytosol]. Indole transport via proton symport, reversible (periplasm), encoded by mtr.
- H+ [periplasm] + Inosine [periplasm] => H+ [cytosol] + Inosine [cytosol]. Inosine transport in via proton symport (periplasm), encoded by nupG or xapB or nupC.
- H+ [periplasm] + Inosine [cytosol] => H+ [cytosol] + Inosine [periplasm]. Inosine transport out via proton antiport (perisplasm), encoded by nepI.
- ATP [cytosol] + Glycine betaine [periplasm] + H2O [cytosol] => ADP [cytosol] + Glycine betaine [cytosol] + H+ [cytosol] + Phosphate [cytosol]. Glycine betaine transport via ABC system (periplasm), encoded by (osmF and yehX and yehY and yehW) or (proV and proX and proW).
- Glycine betaine [cytosol] + H+ [periplasm] => Glycine betaine [periplasm] + H+ [cytosol]. Glycine betaine transport via proton antiport (periplasm), encoded by emrE.
- Glycine betaine [periplasm] + H+ [periplasm] => Glycine betaine [cytosol] + H+ [cytosol]. Glycine betaine transport via proton symport (periplasm), encoded by yeaV or proP.
- H+ [periplasm] + Lactose [cytosol] => H+ [cytosol] + Lactose [periplasm]. Lactose transport via proton aniport (periplasm), encoded by ydeA or setB or setA.
- H+ [periplasm] + Lactose [periplasm] => H+ [cytosol] + Lactose [cytosol]. Lactose transport via proton symport (periplasm), encoded by lacY.
- ATP [cytosol] + H2O [cytosol] + Spermidine [periplasm] => ADP [cytosol] + H+ [cytosol] + Phosphate [cytosol] + Spermidine [cytosol]. Spermidine transport via ABC system (periplasm) (EC 3.6.3.31), encoded by (potD and potB and potC and potA) or (ydcV and ydcU and ydcT and ydcS).
- H+ [periplasm] + Spermidine [cytosol] => H+ [cytosol] + Spermidine [periplasm]. Spermidine transport out via proton antiport (periplasm), encoded by mdtJ and mdtI.
- H+ [periplasm] + Manganese [periplasm] => H+ [cytosol] + Manganese [cytosol]. Manganese (Mn+2) transport in via proton symport (periplasm), encoded by mntH.
- Manganese [cytosol] => Manganese [periplasm]. Manganese transport in via permease (no H+), encoded by mntP.
- H+ [periplasm] + Uracil [periplasm] => H+ [cytosol] + Uracil [cytosol]. Uracil transport in via proton symport (periplasm), encoded by uraA or rutG.
- Uracil [cytosol] => Uracil [periplasm]. Uracil export via facillitated diffusion (periplasm), no gene assigned.
- ATP [cytosol] + Reduced glutathione [periplasm] + H2O [cytosol] => ADP [cytosol] + Reduced glutathione [cytosol] + H+ [cytosol] + Phosphate [cytosol]. Reduced glutathione via ABC system (periplasm), encoded by gsiC and gsiB and gsiA and gsiD.
- ATP [cytosol] + Reduced glutathione [cytosol] + H2O [cytosol] => ADP [cytosol] + Reduced glutathione [periplasm] + H+ [cytosol] + Phosphate [cytosol]. Glutathione export via ABC system (cytoplasm to periplasm), encoded by cydC and cydD.
- Guanosine [periplasm] + H+ [periplasm] => Guanosine [cytosol] + H+ [cytosol]. Guanosine transport in via proton symport (periplasm), encoded by nupG.
- Guanosine [cytosol] + H+ [periplasm] => Guanosine [periplasm] + H+ [cytosol]. Guanosine transport out via proton antiport (periplasm), encoded by nepI.
- H+ [periplasm] + L-Phenylalanine [periplasm] <=> H+ [cytosol] + L-Phenylalanine [cytosol]. L-phenylalanine reversible transport via proton symport (periplasm), encoded by pheP or aroP.
- L-Phenylalanine [cytosol] => L-Phenylalanine [periplasm]. L-phenylalanine transport out (periplasm), encoded by yddG.
- Glycine [periplasm] + Sodium [periplasm] => Glycine [cytosol] + Sodium [cytosol]. Glycine transport in via sodium symport (periplasm), encoded by yaaJ.
- Glycine [cytosol] <=> Glycine [periplasm]. Glycine transport via facillitated diffusion, encoded by glpF.
- Glycine [periplasm] + H+ [periplasm] => Glycine [cytosol] + H+ [cytosol]. Glycine transport in via proton symport (periplasm), encoded by yeaV or cycA.
- (2R,4S)-2-methyl-2,3,3,4-tetrahydroxytetrahydrofuran [cytosol] => (2R,4S)-2-methyl-2,3,3,4-tetrahydroxytetrahydrofuran [periplasm]. Quorum signal AI-2 exporter, encoded by tqsA.
- ATP [cytosol] + H2O [cytosol] + (2R,4S)-2-methyl-2,3,3,4-tetrahydroxytetrahydrofuran [periplasm] => ADP [cytosol] + H+ [cytosol] + (2R,4S)-2-methyl-2,3,3,4-tetrahydroxytetrahydrofuran [cytosol] + Phosphate [cytosol]. Autoinducer-2 ABC transporter, encoded by lsrB and lsrA and lsrD and lsrC.

Subsystem: Transport, Inner Membrane